Tyrosine, Tryptophan, and Phenylalanine Metabolism in an organism or community that the file does not name
Subsystem of CHCC6086 (Chrats-Melkonian/mi_cheese), a genome-scale metabolic model of an organism or community that the file does not name. It holds 21 reactions and 21 genes.
The model file names no subsystems; reactions are grouped by the subsystem or pathway that their identifiers have in BiGG, VMH, KEGG or MetaCyc, so a group may be only a fragment of its pathway.

1. 3-deoxy-D-arabino-heptulosonate 7-phosphate synthetase (DDPA), EC 2.5.1.54
   D-Erythrose 4-phosphate + H2O + Phosphoenolpyruvate → 2-Dehydro-3-deoxy-D-arabino-heptonate 7-phosphate + Phosphate  (cytosol)
   Genes: CHCC6086_ID_2_219

2. 3-dehydroquinate synthase (DHQS), EC 4.2.3.4
   2-Dehydro-3-deoxy-D-arabino-heptonate 7-phosphate → 3-Dehydroquinate + Phosphate  (cytosol)
   Genes: CHCC6086_ID_8_19 or CHCC6086_ID_8_33

3. 3-dehydroquinate dehydratase, irreversible (DHQTi), EC 4.2.1.10
   3-Dehydroquinate → 3-Dehydroshikimate + H2O  (cytosol)
   Genes: CHCC6086_ID_19_84

4. Shikimate dehydrogenase (SHK3Dr), EC 1.1.1.282
   3-Dehydroshikimate + H+ + NADPH ⇌ NADP+ + Shikimate  (cytosol)
   Genes: CHCC6086_ID_8_34

5. Shikimate kinase (SHKK), EC 2.7.1.71
   ATP + Shikimate → ADP + H+ + Shikimate 5-phosphate  (cytosol)
   Genes: CHCC6086_ID_8_19

6. 3-phosphoshikimate 1-carboxyvinyltransferase (PSCVT), EC 2.5.1.19
   Phosphoenolpyruvate + Shikimate 5-phosphate ⇌ 5-O-(1-Carboxyvinyl)-3-phosphoshikimate + Phosphate  (cytosol)
   Genes: CHCC6086_ID_8_20

7. Chorismate synthase (CHORS), EC 4.2.3.5
   5-O-(1-Carboxyvinyl)-3-phosphoshikimate → Chorismate + Phosphate  (cytosol)
   Genes: CHCC6086_ID_8_29

8. Anthranilate synthase (ANS), EC 4.1.3.27
   Chorismate + L-Glutamine → Anthranilate + L-Glutamate + H+ + Pyruvate  (cytosol)
   Genes: CHCC6086_ID_11_333 or CHCC6086_ID_19_260 or CHCC6086_ID_1_162 or (CHCC6086_ID_19_258 and CHCC6086_ID_19_259)

9. Anthranilate phosphoribosyltransferase (ANPRT), EC 2.4.2.18
   Anthranilate + 5-Phospho-alpha-D-ribose 1-diphosphate → Diphosphate + N-(5-Phospho-D-ribosyl)anthranilate  (cytosol)
   Genes: CHCC6086_ID_19_260

10. Phosphoribosylanthranilate isomerase (irreversible) (PRAIi), EC 5.3.1.24
   N-(5-Phospho-D-ribosyl)anthranilate → 1-(2-Carboxyphenylamino)-1-deoxy-D-ribulose 5-phosphate  (cytosol)
   Genes: CHCC6086_ID_19_262

11. Indole-3-glycerol-phosphate synthase (IGPS), EC 4.1.1.48
   1-(2-Carboxyphenylamino)-1-deoxy-D-ribulose 5-phosphate + H+ → C'-(3-Indolyl)-glycerol 3-phosphate + CO2 + H2O  (cytosol)
   Genes: CHCC6086_ID_19_261

12. Tryptophan synthase (indoleglycerol phosphate) (TRPS1), EC 4.2.1.20
   C'-(3-Indolyl)-glycerol 3-phosphate + L-Serine → Glyceraldehyde 3-phosphate + H2O + L-Tryptophan  (cytosol)
   Genes: CHCC6086_ID_19_264 or CHCC6086_ID_19_265 or (CHCC6086_ID_19_264 and CHCC6086_ID_19_265)

13. Tryptophan synthase (indoleglycerol phosphate) (TRPS3), EC 4.2.1.20
   C'-(3-Indolyl)-glycerol 3-phosphate → Glyceraldehyde 3-phosphate + Indole  (cytosol)
   Genes: CHCC6086_ID_19_265

14. Tryptophan synthase (indole) (TRPS2), EC 4.2.1.20
   Indole + L-Serine → H2O + L-Tryptophan  (cytosol)
   Genes: CHCC6086_ID_19_264

15. Phenylalanine transaminase (PHETA1), EC 2.6.1.9
   2-Oxoglutarate + L-Phenylalanine ⇌ L-Glutamate + Phenylpyruvate  (cytosol)
   Genes: CHCC6086_ID_1_110

16. Tyrosine transaminase (TYRTA), EC 2.6.1.1, 2.6.1.5, 2.6.1.57
   2-Oxoglutarate + L-Tyrosine ⇌ 3-(4-Hydroxyphenyl)pyruvate + L-Glutamate  (cytosol)
   Genes: CHCC6086_ID_1_110

17. Indolepyruvate ferredoxin oxidoreductase (phenylpyvurate) (IOR2b)
   CoA + Phenylpyruvate + Ferredoxin (oxidized form 4:2) ⇌ CO2 + H+ + Phenylacetyl-CoA + Ferredoxin (reduced form 4:2)  (cytosol)

18. Chorismate mutase (CHORM), EC 5.4.99.5
   Chorismate → Prephenate  (cytosol)
   Genes: CHCC6086_ID_4_22

19. Prephenate dehydrogenase (PPND), EC 1.3.1.12
   NAD+ + Prephenate → 3-(4-Hydroxyphenyl)pyruvate + CO2 + NADH  (cytosol)
   Genes: CHCC6086_ID_8_21

20. Prephenate dehydratase (PPNDH), EC 4.2.1.91
   H+ + Prephenate → CO2 + H2O + Phenylpyruvate  (cytosol)
   Genes: CHCC6086_ID_4_22 or CHCC6086_ID_8_18

21. Indole 3 pyruvate decarboxylase (INDPYRD), EC 4.1.1.74
   H+ + Indolepyruvate ⇌ CO2 + Indole 3 acetaldehyde  (cytosol)
   Genes: CHCC6086_ID_11_322